AGORA2 Escherichia coli M718: Propanoate metabolism
Organism: Escherichia coli M718
17 reactions and 35 genes.

1. 2-Hydroxybutyrate:NAD+ Oxidoreductase (2HBO), EC 1.1.1.27
   2-Hydroxybutyrate + NAD+ ⇌ 2-Oxobutanoate + H+ + NADH  (cytosol)
   Genes: ECJG_RS04275

2. 2-Oxobutanoate formate lyase (OBTFL), EC 2.3.1.54
   2-Oxobutanoate + CoA → Formate + Propanoyl-CoA  (cytosol)
   Genes: (ECJG_RS06690 or ECJG_RS27890 or ECJG_RS27910 or ECJG_RS19430 or ECJG_RS02355 or ECJG_RS19005) or ECJG_RS06690

3. 2-Methylcitrate Synthase (MCITS), EC 2.3.3.5
   H2O + Oxaloacetate + Propanoyl-CoA → 2-methylcitrate(3-) + CoA + H+  (cytosol)
   Genes: (WP_001285909.1 or ECJG_RS22025) or ECJG_RS01570

4. 2-methylcitrate dehydratase (MCITD), EC 4.2.1.79
   2-methylcitrate(3-) → (Z)-but-2-ene-1,2,3-tricarboxylate + H2O  (cytosol)
   Genes: WP_001275874.1 or ECJG_RS22020

5. 2-methylisocitrate dehydratase (MICITD), EC 4.2.1.99
   (Z)-but-2-ene-1,2,3-tricarboxylate + H2O → (2S,3R)-3-hydroxybutane-1,2,3-tricarboxylate  (cytosol)

6. methylisocitrate lyase (MCITL2), EC 4.1.3.30
   (2S,3R)-3-hydroxybutane-1,2,3-tricarboxylate ⇌ Pyruvate + Succinate  (cytosol)
   Genes: WP_000052197.1 or ECJG_RS22030

7. Malonyl CoA pyruvate carboxytransferase (MALCOAPYRCT)
   Malonyl-CoA + Pyruvate ⇌ Acetyl-CoA + Oxaloacetate  (cytosol)
   Genes: WP_000013037.1 or ECJG_RS00375

8. S 2 Methyl 3 oxopropanoyl CoA pyruvate carboxyltransferase (PYRCT)
   (S)-methylmalonyl-CoA(5-) + Pyruvate ⇌ Oxaloacetate + Propanoyl-CoA  (cytosol)
   Genes: ECJG_RS00375 or WP_000013037.1

9. Propanoyl-CoA:acetyl-CoA C-acyltransferase (PPCOACAT)
   choloyl-CoA(4-) + Propanoyl-CoA ⇌ 3alpha,7alpha,12alpha-trihydroxy-24-oxo-5beta-cholestan-26-oyl-CoA(4-) + CoA  (cytosol)
   Genes: WP_001342766.1 or ECJG_RS21980

10. Phosphate acetyltransferase (PTA2), EC 2.3.1.8
   phosphate + Propanoyl-CoA → CoA + Propanoyl phosphate  (cytosol)
   Genes: ECJG_RS11105 or WP_000086716.1

11. Propionate kinase (PPAKr), EC 2.7.2.1
   ADP + Propanoyl phosphate ⇌ ATP + Propionate  (cytosol)
   Genes: (WP_000095707.1 or ECJG_RS14500 or ECJG_RS06685 or ECJG_RS11110) or ECJG_RS06685 or ECJG_RS06685

12. Acetate Coenzyme A Ligase (ADP-Forming) (ACCOAL), EC 6.2.1.13
   ATP + CoA + Propionate → ADP + phosphate + Propanoyl-CoA  (cytosol)
   Genes: (ECJG_RS01265 or WP_000078191.1) and (WP_000010304.1 or ECJG_RS22015)

13. Acetyl Coenzyme A Synthase (Propionate) (ACS2), EC 6.2.1.17
   ATP + CoA + Propionate → AMP + Propanoyl-CoA + Diphosphate  (cytosol)
   Genes: ECJG_RS22015 or WP_000010304.1

14. 3-Hydroxypropionate Dehydrogenase (3HPPD), EC 1.1.1.59
   3-hydroxypropionate + NAD+ ⇌ H+ + 3-oxopropanoate + NADH  (cytosol)
   Genes: ECJG_RS14750

15. 3-Oxopropanoate:NADP+ oxidoreductase (decarboxylating, CoA-acetylating) (MMSAD5)
   CoA + 3-oxopropanoate + NADP+ ⇌ H+ + Malonyl-CoA + NADPH  (cytosol)
   Genes: ECJG_RS05290 or WP_000799957.1

16. Acetoacetyl Coenzyme A:Acetate Coa-Transferase (AACOAT), EC 6.2.1.16
   Acetoacetate + ATP + CoA → Acetoacetyl-CoA + AMP + Diphosphate  (cytosol)
   Genes: (WP_001295492.1 or ECJG_RS13425) and unknown gene

17. Methylmalonyl-CoA mutase (MMM2r), EC 5.4.99.2
   Succinyl-CoA ⇌ (R)-methylmalonyl-CoA(5-)  (cytosol)
   Genes: ECJG_RS07960 or WP_000073253.1